Protein degradation in Homo sapiens
Subsystem of blankName (saracardoso/Metabolic_Models), a genome-scale metabolic model of Homo sapiens. It holds 35 reactions and 21 genes.

reaction | equation | compartment | EC | gene rule | PMID
MAR05258 | albumin + 608 ATP + 1216 H2O -> 608 ADP + 63 alanine + 27 arginine + 17 asparagine + 36 aspartate + 35 cysteine + 62 glutamate + 20 glutamine + 13 glycine + 619 H+ + 16 histidine + 9 isoleucine + 64 leucine + 60 lysine + 7 methionine + 35 phenylalanine + 608 Pi + 24 proline + 28 serine + 29 threonine + 2 tryptophan + 19 tyrosine + 43 valine | cytosol | - | ALB | - Closed in the default model.
MAR05259 | albumin [lysosome] + 608 ATP [lysosome] + 1216 H2O [lysosome] -> 608 ADP [lysosome] + 63 alanine [lysosome] + 27 arginine [lysosome] + 17 asparagine [lysosome] + 36 aspartate [lysosome] + 35 cysteine [lysosome] + 62 glutamate [lysosome] + 20 glutamine [lysosome] + 13 glycine [lysosome] + 619 H+ [cytosol] + 16 histidine [lysosome] + 9 isoleucine [lysosome] + 64 leucine [lysosome] + 60 lysine [lysosome] + 7 methionine [lysosome] + 35 phenylalanine [lysosome] + 608 Pi [lysosome] + 24 proline [lysosome] + 28 serine [lysosome] + 29 threonine [lysosome] + 2 tryptophan [lysosome] + 19 tyrosine [lysosome] + 43 valine [lysosome] | several | - | CTSA or CTSG or LGMN or CTSZ or CTSH or CTSC or CTSD or NAPSA or CTSL or CTSV or CTSK or CTSS or CTSB or TPP1 or CTSW or CTSF or CTSE or CTSO | - Closed in the default model.
MAR05260 | antichymotrypsin + 422 ATP + 844 H2O -> 422 ADP + 34 alanine + 16 arginine + 19 asparagine + 25 aspartate + 3 cysteine + 29 glutamate + 17 glutamine + 16 glycine + 434 H+ + 9 histidine + 20 isoleucine + 59 leucine + 26 lysine + 14 methionine + 25 phenylalanine + 422 Pi + 16 proline + 30 serine + 29 threonine + 3 tryptophan + 9 tyrosine + 24 valine | cytosol | - | - | - Closed in the default model.
MAR05261 | antichymotrypsin + 422 ATP + 844 H2O -> 422 ADP + 34 alanine + 16 arginine + 19 asparagine + 25 aspartate + 3 cysteine + 29 glutamate + 17 glutamine + 16 glycine + 434 H+ + 9 histidine + 20 isoleucine + 59 leucine + 26 lysine + 14 methionine + 25 phenylalanine + 422 Pi + 16 proline + 30 serine + 29 threonine + 3 tryptophan + 9 tyrosine + 24 valine | lysosome | - | CTSA or CTSG or LGMN or CTSZ or CTSH or CTSC or CTSD or NAPSA or CTSL or CTSV or CTSK or CTSS or CTSB or TPP1 or CTSW or CTSF or CTSE or CTSO | - Closed in the default model.
MAR05262 | antitrypsin + 417 ATP + 834 H2O -> 417 ADP + 26 alanine + 7 arginine + 19 asparagine + 24 aspartate + 3 cysteine + 32 glutamate + 18 glutamine + 24 glycine + 432 H+ + 13 histidine + 20 isoleucine + 51 leucine + 34 lysine + 10 methionine + 27 phenylalanine + 417 Pi + 19 proline + 25 serine + 30 threonine + 3 tryptophan + 6 tyrosine + 27 valine | cytosol | - | - | - Closed in the default model.
MAR05263 | antitrypsin + 417 ATP + 834 H2O -> 417 ADP + 26 alanine + 7 arginine + 19 asparagine + 24 aspartate + 3 cysteine + 32 glutamate + 18 glutamine + 24 glycine + 432 H+ + 13 histidine + 20 isoleucine + 51 leucine + 34 lysine + 10 methionine + 27 phenylalanine + 417 Pi + 19 proline + 25 serine + 30 threonine + 3 tryptophan + 6 tyrosine + 27 valine | lysosome | - | CTSA or CTSG or LGMN or CTSZ or CTSH or CTSC or CTSD or NAPSA or CTSL or CTSV or CTSK or CTSS or CTSB or TPP1 or CTSW or CTSF or CTSE or CTSO | - Closed in the default model.
MAR05264 | apoB100 + 4560 ATP + 9120 H2O -> 4560 ADP + 275 alanine + 150 arginine + 247 asparagine + 233 aspartate + 25 cysteine + 298 glutamate + 230 glutamine + 207 glycine + 4584 H+ + 115 histidine + 285 isoleucine + 533 leucine + 357 lysine + 79 methionine + 224 phenylalanine + 4560 Pi + 171 proline + 392 serine + 300 threonine + 37 tryptophan + 151 tyrosine + 252 valine | cytosol | - | - | - Closed in the default model.
MAR05265 | apoB100 + 4560 ATP + 9120 H2O -> 4560 ADP + 275 alanine + 150 arginine + 247 asparagine + 233 aspartate + 25 cysteine + 298 glutamate + 230 glutamine + 207 glycine + 4584 H+ + 115 histidine + 285 isoleucine + 533 leucine + 357 lysine + 79 methionine + 224 phenylalanine + 4560 Pi + 171 proline + 392 serine + 300 threonine + 37 tryptophan + 151 tyrosine + 252 valine | lysosome | - | CTSA or CTSG or LGMN or CTSZ or CTSH or CTSC or CTSD or NAPSA or CTSL or CTSV or CTSK or CTSS or CTSB or TPP1 or CTSW or CTSF or CTSE or CTSO | -
MAR05266 | apo-[ACP] + 123 ATP + 246 H2O -> 123 ADP + 11 alanine + 9 arginine + asparagine + 8 aspartate + 2 cysteine + 5 glutamate + 7 glutamine + 6 glycine + 123 H+ + histidine + 4 isoleucine + 20 leucine + 4 lysine + 5 methionine + 3 phenylalanine + 123 Pi + 9 proline + 8 serine + 6 threonine + 4 tyrosine + 11 valine | cytosol | - | - | - Closed in the default model.
MAR05267 | 86 ATP + 172 H2O + mitoApo-[ACP] -> 86 ADP + 3 alanine + arginine + asparagine + 13 aspartate + cysteine + 9 glutamate + 3 glutamine + 3 glycine + 100 H+ + histidine + 8 isoleucine + 10 leucine + 7 lysine + 5 methionine + 3 phenylalanine + 86 Pi + 5 proline + 3 serine + threonine + 4 tyrosine + 6 valine | mitochondria | - | - | - Closed in the default model.
MAR05268 | apoC1 + 82 ATP + 164 H2O -> 82 ADP + 5 alanine + 4 arginine + asparagine + 4 aspartate + 8 glutamate + 3 glutamine + 3 glycine + 81 H+ + 4 isoleucine + 12 leucine + 9 lysine + 2 methionine + 4 phenylalanine + 82 Pi + 4 proline + 9 serine + 3 threonine + tryptophan + 7 valine | cytosol | - | - | - Closed in the default model.
MAR05269 | apoC2 + 100 ATP + 200 H2O -> 100 ADP + 7 alanine + 2 arginine + asparagine + 4 aspartate + 8 glutamate + 8 glutamine + 5 glycine + 104 H+ + isoleucine + 15 leucine + 6 lysine + 3 methionine + 4 phenylalanine + 100 Pi + 5 proline + 9 serine + 10 threonine + tryptophan + 5 tyrosine + 7 valine | cytosol | - | - | - Closed in the default model.
MAR05270 | apoC3 + 98 ATP + 196 H2O -> 98 ADP + 15 alanine + 4 arginine + 7 aspartate + 5 glutamate + 6 glutamine + 3 glycine + 100 H+ + histidine + 11 leucine + 6 lysine + 3 methionine + 4 phenylalanine + 98 Pi + 3 proline + 12 serine + 5 threonine + 3 tryptophan + 2 tyrosine + 9 valine | cytosol | - | - | - Closed in the default model.
MAR05271 | 2673 ATP + fibrinogen + 5346 H2O -> 2673 ADP + 134 alanine + 134 arginine + 138 asparagine + 176 aspartate + 48 cysteine + 186 glutamate + 110 glutamine + 262 glycine + 2747 H+ + 62 histidine + 104 isoleucine + 166 leucine + 154 lysine + 48 methionine + 98 phenylalanine + 2673 Pi + 114 proline + 278 serine + 182 threonine + 60 tryptophan + 98 tyrosine + 122 valine | cytosol | - | - | - Closed in the default model.
MAR05272 | 2673 ATP + fibrinogen + 5346 H2O -> 2673 ADP + 134 alanine + 134 arginine + 138 asparagine + 176 aspartate + 48 cysteine + 186 glutamate + 110 glutamine + 262 glycine + 2747 H+ + 62 histidine + 104 isoleucine + 166 leucine + 154 lysine + 48 methionine + 98 phenylalanine + 2673 Pi + 114 proline + 278 serine + 182 threonine + 60 tryptophan + 98 tyrosine + 122 valine | lysosome | - | CTSA or CTSG or LGMN or CTSZ or CTSH or CTSC or CTSD or NAPSA or CTSL or CTSV or CTSK or CTSS or CTSB or TPP1 or CTSW or CTSF or CTSE or CTSO | - Closed in the default model.
MAR05273 | 405 ATP + 810 H2O + haptoglobin -> 405 ADP + 30 alanine + 9 arginine + 21 asparagine + 25 aspartate + 12 cysteine + 25 glutamate + 17 glutamine + 31 glycine + 411 H+ + 13 histidine + 18 isoleucine + 31 leucine + 35 lysine + 5 methionine + 8 phenylalanine + 405 Pi + 21 proline + 18 serine + 22 threonine + 8 tryptophan + 21 tyrosine + 36 valine | cytosol | - | - | - Closed in the default model.
MAR05274 | 405 ATP + 810 H2O + haptoglobin -> 405 ADP + 30 alanine + 9 arginine + 21 asparagine + 25 aspartate + 12 cysteine + 25 glutamate + 17 glutamine + 31 glycine + 411 H+ + 13 histidine + 18 isoleucine + 31 leucine + 35 lysine + 5 methionine + 8 phenylalanine + 405 Pi + 21 proline + 18 serine + 22 threonine + 8 tryptophan + 21 tyrosine + 36 valine | lysosome | - | CTSA or CTSG or LGMN or CTSZ or CTSH or CTSC or CTSD or NAPSA or CTSL or CTSV or CTSK or CTSS or CTSB or TPP1 or CTSW or CTSF or CTSE or CTSO | - Closed in the default model.
MAR05275 | 809 ATP + 1618 H2O + plasminogen -> 809 ADP + 37 alanine + 42 arginine + 40 asparagine + 36 aspartate + 48 cysteine + 56 glutamate + 31 glutamine + 62 glycine + 810 H+ + 24 histidine + 22 isoleucine + 48 leucine + 49 lysine + 11 methionine + 21 phenylalanine + 809 Pi + 69 proline + 56 serine + 61 threonine + 19 tryptophan + 30 tyrosine + 48 valine | cytosol | - | - | - Closed in the default model.
MAR05276 | 809 ATP + 1618 H2O + plasminogen -> 809 ADP + 37 alanine + 42 arginine + 40 asparagine + 36 aspartate + 48 cysteine + 56 glutamate + 31 glutamine + 62 glycine + 810 H+ + 24 histidine + 22 isoleucine + 48 leucine + 49 lysine + 11 methionine + 21 phenylalanine + 809 Pi + 69 proline + 56 serine + 61 threonine + 19 tryptophan + 30 tyrosine + 48 valine | lysosome | - | CTSA or CTSG or LGMN or CTSZ or CTSH or CTSC or CTSD or NAPSA or CTSL or CTSV or CTSK or CTSS or CTSB or TPP1 or CTSW or CTSF or CTSE or CTSO | - Closed in the default model.
MAR05277 | 621 ATP + 1242 H2O + prothrombin -> 621 ADP + 42 alanine + 44 arginine + 25 asparagine + 35 aspartate + 26 cysteine + 51 glutamate + 26 glutamine + 49 glycine + 634 H+ + 13 histidine + 22 isoleucine + 51 leucine + 29 lysine + 9 methionine + 21 phenylalanine + 621 Pi + 33 proline + 38 serine + 36 threonine + 14 tryptophan + 21 tyrosine + 37 valine | cytosol | - | - | - Closed in the default model.
MAR05278 | 621 ATP + 1242 H2O + prothrombin -> 621 ADP + 42 alanine + 44 arginine + 25 asparagine + 35 aspartate + 26 cysteine + 51 glutamate + 26 glutamine + 49 glycine + 634 H+ + 13 histidine + 22 isoleucine + 51 leucine + 29 lysine + 9 methionine + 21 phenylalanine + 621 Pi + 33 proline + 38 serine + 36 threonine + 14 tryptophan + 21 tyrosine + 37 valine | lysosome | - | CTSA or CTSG or LGMN or CTSZ or CTSH or CTSC or CTSD or NAPSA or CTSL or CTSV or CTSK or CTSS or CTSB or TPP1 or CTSW or CTSF or CTSE or CTSO | - Closed in the default model.
MAR05279 | MAM00186c + 697 ATP + 1394 H2O -> 697 ADP + 61 alanine + 27 arginine + 34 asparagine + 45 aspartate + 40 cysteine + 42 glutamate + 17 glutamine + 52 glycine + 699 H+ + 19 histidine + 15 isoleucine + 65 leucine + 58 lysine + 10 methionine + 28 phenylalanine + 697 Pi + 32 proline + 41 serine + 30 threonine + 8 tryptophan + 26 tyrosine + 48 valine | cytosol | - | - | - Closed in the default model.
MAR05280 | MAM00186l + 697 ATP + 1394 H2O -> 697 ADP + 61 alanine + 27 arginine + 34 asparagine + 45 aspartate + 40 cysteine + 42 glutamate + 17 glutamine + 52 glycine + 699 H+ + 19 histidine + 15 isoleucine + 65 leucine + 58 lysine + 10 methionine + 28 phenylalanine + 697 Pi + 32 proline + 41 serine + 30 threonine + 8 tryptophan + 26 tyrosine + 48 valine | lysosome | - | CTSA or CTSG or LGMN or CTSZ or CTSH or CTSC or CTSD or NAPSA or CTSL or CTSV or CTSK or CTSS or CTSB or TPP1 or CTSW or CTSF or CTSE or CTSO | - Closed in the default model.
MAR05281 | apoE + 316 ATP + 632 H2O -> 316 ADP + 39 alanine + 34 arginine + asparagine + 11 aspartate + 2 cysteine + 40 glutamate + 32 glutamine + 18 glycine + 320 H+ + 2 histidine + 2 isoleucine + 41 leucine + 13 lysine + 8 methionine + 4 phenylalanine + 316 Pi + 8 proline + 14 serine + 12 threonine + 8 tryptophan + 4 tyrosine + 24 valine | cytosol | - | - | - Closed in the default model.
MAR05282 | apoE + 316 ATP + 632 H2O -> 316 ADP + 39 alanine + 34 arginine + asparagine + 11 aspartate + 2 cysteine + 40 glutamate + 32 glutamine + 18 glycine + 320 H+ + 2 histidine + 2 isoleucine + 41 leucine + 13 lysine + 8 methionine + 4 phenylalanine + 316 Pi + 8 proline + 14 serine + 12 threonine + 8 tryptophan + 4 tyrosine + 24 valine | lysosome | - | CTSA or CTSG or LGMN or CTSZ or CTSH or CTSC or CTSD or NAPSA or CTSL or CTSV or CTSK or CTSS or CTSB or TPP1 or CTSW or CTSF or CTSE or CTSO | - Closed in the default model.
MAR05283 | apoA1 + 266 ATP + 532 H2O -> 266 ADP + 23 alanine + 17 arginine + 5 asparagine + 16 aspartate + 30 glutamate + 19 glutamine + 11 glycine + 273 H+ + 6 histidine + 41 leucine + 22 lysine + 4 methionine + 8 phenylalanine + 266 Pi + 10 proline + 16 serine + 12 threonine + 5 tryptophan + 7 tyrosine + 15 valine | cytosol | - | - | - Closed in the default model.
MAR05284 | apoA1 + 266 ATP + 532 H2O -> 266 ADP + 23 alanine + 17 arginine + 5 asparagine + 16 aspartate + 30 glutamate + 19 glutamine + 11 glycine + 273 H+ + 6 histidine + 41 leucine + 22 lysine + 4 methionine + 8 phenylalanine + 266 Pi + 10 proline + 16 serine + 12 threonine + 5 tryptophan + 7 tyrosine + 15 valine | lysosome | - | CTSA or CTSG or LGMN or CTSZ or CTSH or CTSC or CTSD or NAPSA or CTSL or CTSV or CTSK or CTSS or CTSB or TPP1 or CTSW or CTSF or CTSE or CTSO | - Closed in the default model.
MAR05285 | 284 ATP + 568 H2O + STAR -> 284 ADP + 21 alanine + 20 arginine + 11 asparagine + 10 aspartate + 5 cysteine + 22 glutamate + 17 glutamine + 21 glycine + 277 H+ + 6 histidine + 10 isoleucine + 31 leucine + 19 lysine + 12 methionine + 6 phenylalanine + 284 Pi + 12 proline + 20 serine + 12 threonine + 5 tryptophan + 4 tyrosine + 21 valine | lysosome | - | CTSA or CTSG or LGMN or CTSZ or CTSH or CTSC or CTSD or NAPSA or CTSL or CTSV or CTSK or CTSS or CTSB or TPP1 or CTSW or CTSF or CTSE or CTSO | - Closed in the default model.
MAR05286 | 192 ATP + GM2A + 384 H2O -> 192 ADP + 10 alanine + 4 arginine + 3 asparagine + 9 aspartate + 8 cysteine + 11 glutamate + 4 glutamine + 13 glycine + 197 H+ + 3 histidine + 12 isoleucine + 28 leucine + 11 lysine + 4 methionine + 5 phenylalanine + 192 Pi + 19 proline + 20 serine + 10 threonine + 3 tryptophan + 4 tyrosine + 12 valine | lysosome | - | CTSA or CTSG or LGMN or CTSZ or CTSH or CTSC or CTSD or NAPSA or CTSL or CTSV or CTSK or CTSS or CTSB or TPP1 or CTSW or CTSF or CTSE or CTSO | - Closed in the default model.
MAR05287 | apocytochrome-C + 324 ATP + 648 H2O -> 324 ADP + 38 alanine + 23 arginine + 5 asparagine + 14 aspartate + 6 cysteine + 15 glutamate + 7 glutamine + 28 glycine + 316 H+ + 10 histidine + 6 isoleucine + 37 leucine + 14 lysine + 14 methionine + 10 phenylalanine + 324 Pi + 26 proline + 25 serine + 10 threonine + 3 tryptophan + 14 tyrosine + 20 valine | lysosome | - | CTSA or CTSG or LGMN or CTSZ or CTSH or CTSC or CTSD or NAPSA or CTSL or CTSV or CTSK or CTSS or CTSB or TPP1 or CTSW or CTSF or CTSE or CTSO | - Closed in the default model.
MAR05288 | 349 ATP + glycogenin + 698 H2O -> 349 ADP + 22 alanine + 12 arginine + 12 asparagine + 26 aspartate + 6 cysteine + 15 glutamate + 14 glutamine + 18 glycine + 360 H+ + 9 histidine + 12 isoleucine + 39 leucine + 18 lysine + 8 methionine + 20 phenylalanine + 349 Pi + 15 proline + 31 serine + 25 threonine + 7 tryptophan + 13 tyrosine + 28 valine | cytosol | 4.2.1.134 | HACD1 or HACD2 | 10395894, 10721716, 15489334, 8602861, 8661012
MAR05290 | apoB48 + 4562 ATP + 9124 H2O -> 4562 ADP + 276 alanine + 150 arginine + 245 asparagine + 234 aspartate + 24 cysteine + 297 glutamate + 231 glutamine + 207 glycine + 4587 H+ + 114 histidine + 287 isoleucine + 536 leucine + 356 lysine + 79 methionine + 224 phenylalanine + 4562 Pi + 171 proline + 393 serine + 299 threonine + 37 tryptophan + 153 tyrosine + 250 valine | lysosome | - | CTSA or CTSG or LGMN or CTSZ or CTSH or CTSC or CTSD or NAPSA or CTSL or CTSV or CTSK or CTSS or CTSB or TPP1 or CTSW or CTSF or CTSE or CTSO | - Closed in the default model.
MAR05291 | 474 ATP + 948 H2O + LPL -> 474 ADP + 34 alanine + 22 arginine + 20 asparagine + 22 aspartate + 10 cysteine + 31 glutamate + 13 glutamine + 32 glycine + 470 H+ + 16 histidine + 25 isoleucine + 38 leucine + 35 lysine + 7 methionine + 21 phenylalanine + 474 Pi + 20 proline + 43 serine + 25 threonine + 9 tryptophan + 17 tyrosine + 35 valine | lysosome | - | - | - Closed in the default model.
MAR09817 | 104 ATP + 208 H2O + thioredoxin -> 104 ADP + 8 alanine + 3 asparagine + 7 aspartate + 5 cysteine + 10 glutamate + 5 glutamine + 5 glycine + 109 H+ + histidine + 4 isoleucine + 6 leucine + 12 lysine + 3 methionine + 9 phenylalanine + 104 Pi + 3 proline + 7 serine + 4 threonine + tryptophan + tyrosine + 11 valine | cytosol | - | - | - Closed in the default model.
MAR09818 | 165 ATP + 330 H2O + mitothioredoxin -> 165 ADP + 11 alanine + 9 arginine + 4 asparagine + 12 aspartate + 3 cysteine + 6 glutamate + 10 glutamine + 10 glycine + 163 H+ + 3 histidine + 9 isoleucine + 15 leucine + 11 lysine + 4 methionine + 6 phenylalanine + 165 Pi + 12 proline + 8 serine + 12 threonine + 2 tryptophan + 2 tyrosine + 17 valine | cytosol | - | - | - Closed in the default model.